One subsystem of AGORA2 Moraxella catarrhalis 103P14B1, a genome-scale metabolic model of Moraxella catarrhalis 103P14B1, version 2.01: 4 reactions and 1 gene.
Reactions are grouped by the subsystem they have in other AGORA2 strains.

- CMP-N-acetyl-beta-neuraminate(2-) + ganglioside GM1 <-> CMP + GD1b + H+ in the cytoplasm. GD1b synthase, encoded by E9K_RS01920.
- N-Acetyl-D-galactosaminyl-1,4-beta-N-acetylneuraminyl-2,3-alpha-D- galactosyl-1,4-beta-D-glucosylceramide + CMP-N-acetyl-beta-neuraminate(2-) <-> CMP + GD2 + H+ in the cytoplasm. GD2 synthase, encoded by E9K_RS01920.
- CMP-N-acetyl-beta-neuraminate(2-) + GT1a <-> CMP + GQ1 + H+ in the cytoplasm. GQ1 synthase, encoded by E9K_RS01920.
- CMP-N-acetyl-beta-neuraminate(2-) + N-acetylneuraminosyl-D-galactosyl-N-acetyl-D-galactosaminyl-(N-acetylneuraminosyl)-D-galactosyl-D-glucosylceramide dianion <-> CMP + GT1b + H+ in the cytoplasm. GT1b synthase, encoded by E9K_RS01920.

Subsystem: O-glycan degradation